Peptidoglycan biosynthesis in Gardnerella vaginalis
Subsystem of 2702.157 (emmamglass/ProbioticsAndWomensHealth), a genome-scale metabolic model of Gardnerella vaginalis. It holds 8 reactions and 6 genes.
The model file names no subsystems; reactions are grouped by the subsystem or pathway that their identifiers have in BiGG, VMH, KEGG or MetaCyc, so a group may be only a fragment of its pathway.
Identifiers like slu:KE3_1649 are KEGG genes, often of other species, which seem to stand in for this genome's matching genes.

1. Undecaprenyl-diphosphate phosphohydrolase, EC 3.6.1.27
   Bactoprenyl diphosphate + H2O => Undecaprenylphosphate + Phosphate + 2 H+  (cytosol)
   Genes: slu:KE3_1649

2. Udpmurac(Oyl-L-Ala-D-Gamma-Glu-L-Lys-D-Ala-D-Ala):Undecaprenyl-Phosphate Phospho-N-Acetylmuramoyl-Pentapeptide-Transferase, EC 2.7.8.13
   UDPMurAc(oyl-L-Ala-D-gamma-Glu-L-Lys-D-Ala-D-Ala) + Undecaprenylphosphate <=> MurAc(oyl-L-Ala-D-gamma-Glu-L-Lys-D-Ala-D-Ala)-diphospho- undecaprenol + UMP  (cytosol)
   Genes: gva:HMPREF0424_1104

3. Udp-N-Acetylmuramoyl-L-Alanyl-Gamma-D-Glutamyl-Meso-2,6-Diaminopimeloyl-D-Alanyl-D-Alanine:Undecaprenyl-Phosphate Phospho-N-Acetylmuramoyl-Pentapeptide-Transferase, EC 2.7.8.13
   Undecaprenylphosphate + UDP-N-acetylmuramoyl-L-alanyl-D-glutamyl-6-carboxy-L-lysyl-D-alanyl- D-alanine <=> UMP + Undecaprenyl-diphospho-N-acetylmuramoyl-L-alanyl-D-glutamyl-meso-2-6-diaminopimeloyl-D-alanyl-D-alanine  (cytosol)
   Genes: gva:HMPREF0424_1104

4. Udp-N-Acetyl-D-Glucosamine:Undecaprenyl-Diphospho-N-Acetylmuramoyl-L-Alanyl-Gamma-D-Glutamyl-Meso-2,6-Diaminopimeloyl-D-Alanyl-D-Alanine 4-Beta-N-Acetylglucosaminlytransferase, EC 2.4.1.227
   Undecaprenyl-diphospho-N-acetylmuramoyl-L-alanyl-D-glutamyl-meso-2-6-diaminopimeloyl-D-alanyl-D-alanine + UDP-N-acetylglucosamine <=> Undecaprenyl-diphospho-N-acetylmuramoyl--N-acetylglucosamine-L-ala-D-glu-meso-2-6-diaminopimeloyl-D-ala-D-ala + UDP  (cytosol)
   Genes: gva:HMPREF0424_1101 or lxy:O159_16300

5. Udp-N-Acetyl-D-Glucosamine:N-Acetyl-Alpha-D-Muramyl(Oyl-L-Ala-Gamma-D-Glu-L-Lys-D-Ala-D-Ala)-Diphosphoundecaprenol 4-Beta-N-Acetylglucosaminlytransferase, EC 2.4.1.227
   MurAc(oyl-L-Ala-D-gamma-Glu-L-Lys-D-Ala-D-Ala)-diphospho- undecaprenol + UDP-N-acetylglucosamine <=> Undecaprenyl-diphospho-N-acetylmuramoyl-(N-acetylglucosamine)-L-alanyl-gamma-D-glutamyl-L-lysyl-D-alanyl-D-alanine + UDP  (cytosol)
   Genes: gva:HMPREF0424_1101 or lxy:O159_16300

6. Udp-N-Acetylmuramoyl-L-Alanyl-D-Glutamyl-L-Lysine:Alanyl-D-Alanine Ligase (Adp-Forming), EC 6.3.2.10
   UDP-N-acetylmuramoyl-L-alanyl-D-glutamyl-L-lysine + ATP + Ala-Ala <=> UDP-N-acetylmuramoyl-L-alanyl-D-glutamyl-L-lysyl-D-alanyl-D-alanine + ADP + Phosphate + H+  (cytosol)
   Genes: gva:HMPREF0424_1105 or slac:SKTS_14590

7. UDP-N-acetylmuramoyl-L-alanyl-D-glutamate:L-lysine ligase, EC 6.3.2.7
   ATP + L-Lysine + UDP-N-acetylmuramoyl-L-alanyl-D-glutamate => UDP-N-acetylmuramoyl-L-alanyl-gamma-D-glutamyl-L-lysine + ADP + Phosphate + H+  (cytosol)

8. UDP-N-acetylmuramoyl-L-alanyl-D-glutamyl-L-lysine:alanyl-D-alanine, EC 6.3.2.10
   UDP-N-acetylmuramoyl-L-alanyl-gamma-D-glutamyl-L-lysine + ATP + Ala-Ala => UDPMurAc(oyl-L-Ala-D-gamma-Glu-L-Lys-D-Ala-D-Ala) + ADP + Phosphate + H+  (cytosol)

Genes: gva:HMPREF0424_1101, lxy:O159_16300, slu:KE3_1649, gva:HMPREF0424_1105, slac:SKTS_14590, gva:HMPREF0424_1104